One subsystem of Path2Models BMID000000140412, a genome-scale metabolic model of Escherichia coli O7:K1 (strain IAI39 / ExPEC): 19 reactions and 20 genes.
The model assigns no subsystems; reactions are grouped by the KEGG pathway of their KEGG reaction, so a group may be only a fragment of its pathway. Arrows are two-way because the pipeline did not curate directions.

1. Biotinyl-5'-AMP:apo-[carboxylase] ligase (AMP-forming), EC 6.3.4.10, 6.3.4.11, 6.3.4.15, 6.3.4.9
   H(+) + AMP + Holo-[carboxylase] ⇌ biotinyl-5'-AMP + Apo-[carboxylase]  (intracellular)
   Genes: ECIAI39_4362

2. biotin:CoA ligase (AMP-forming), EC 6.2.1.11, 6.3.4.10, 6.3.4.11, 6.3.4.15, 6.3.4.9
   H(+) + ATP + biotin ⇌ diphosphate(3-) + biotinyl-5'-AMP  (intracellular)
   Genes: ECIAI39_4362

3. 6-Carboxyhyxanoate:CoA ligase (AMP-forming), EC 6.2.1.14
   diphosphate(3-) + AMP + pimeloyl-CoA(5-) ⇌ CoA + pimelate(2-) + ATP  (intracellular)
   Genes: MetaCyc_GJ8I_785_MONOMER

4. 7,8-Diaminononanoate:carbon-dioxide cyclo-ligase, EC 6.3.3.3
   3 H(+) + dethiobiotin(1-) + ADP + phosphate ⇌ 7,8-diaminononanoate cation + CO(2) + ATP  (intracellular)
   Genes: ECIAI39_0754 or ECIAI39_1465 or MetaCyc_GJ8I_1525_MONOMER or MetaCyc_GJ8I_787_MONOMER

5. 6-Carboxyhexanoyl-CoA:L-alanine C-carboxyhexanoyltransferase (decarboxylating), EC 2.3.1.47
   H(+) + L-alanine zwitterion + pimeloyl-CoA(5-) ⇌ 8-amino-7-oxononanoic acid zwitterion + CoA + CO(2)  (intracellular)
   Genes: ECIAI39_0752 or ECIAI39_3473 or MetaCyc_GJ8I_785_MONOMER or MetaCyc_GJ8I_3607_MONOMER

6. S-Adenosyl-L-methionine:8-amino-7-oxononanoate aminotransferase, EC 2.6.1.62
   8-amino-7-oxononanoic acid zwitterion + S-adenosyl-L-methionine ⇌ 7,8-diaminononanoate cation + S-adenosyl-4-methylthio-2-oxobutanoate  (intracellular)
   Genes: ECIAI39_0750 or MetaCyc_GJ8I_783_MONOMER

7. RXN-11484.c, EC 2.3.1.47
   8-amino-7-oxononanoic acid zwitterion + CO(2) + holo-[acyl-carrier protein] ⇌ Pimelyl-[acyl-carrier protein] + L-alanine zwitterion  (intracellular)
   Genes: ECIAI39_0752 or ECIAI39_3473

8. pimelyl-[acyl-carrier protein] methyl ester hydrolase, EC 3.1.1.85
   Pimelyl-[acyl-carrier protein] + methanol ⇌ Pimelyl-[acyl-carrier protein] methyl ester + H2O  (intracellular)
   Genes: ECIAI39_3892

9. pimelyl-[acyl-carrier protein]-methyl-ester:NADP+ oxidoreductase, EC 1.3.1.10
   H(+) + NADPH + Enoylpimeloyl-[acp] methyl ester ⇌ Pimelyl-[acyl-carrier protein] methyl ester + NADP(+)  (intracellular)
   Genes: ECIAI39_1630

10. 3-hydroxyglutaryl-[acp]-methyl-ester:NADP+ oxidoreductase, EC 1.1.1.100
   H(+) + NADPH + 3-Ketoglutaryl-[acp] methyl ester ⇌ NADP(+) + 3-Hydroxyglutaryl-[acp] methyl ester  (intracellular)
   Genes: ECIAI39_2068

11. 3-hydroxyglutaryl-[acp]-methyl-ester hydro-lyase, EC 4.2.1.59
   H2O + Enoylglutaryl-[acp] methyl ester ⇌ 3-Hydroxyglutaryl-[acp] methyl ester  (intracellular)
   Genes: ECIAI39_0183

12. glutaryl-[acp]-methyl-ester:NADP+ oxidoreductase, EC 1.3.1.10
   H(+) + NADPH + Enoylglutaryl-[acp] methyl ester ⇌ NADP(+) + Glutaryl-[acp] methyl ester  (intracellular)
   Genes: ECIAI39_1630

13. glutaryl-[acp]-methyl-ester:malonyl-[acyl-carrier protein] C-acyltransferase (decarboxylating), EC 2.3.1.179, 2.3.1.41
   CO(2) + holo-[acyl-carrier protein] + 3-Ketopimeloyl-[acp] methyl ester ⇌ carboxyacetyl-[acyl-carrier protein] + Glutaryl-[acp] methyl ester  (intracellular)
   Genes: ECIAI39_2472 or ECIAI39_2066

14. S-adenosyl-L-methionine:malonyl-CoA O-methyltransferase, EC 2.1.1.197
   H(+) + S-adenosyl-L-homocysteine + Malonyl-[acp] methyl ester ⇌ S-adenosyl-L-methionine + carboxyacetyl-[acyl-carrier protein]  (intracellular)
   Genes: ECIAI39_0753

15. dethiobiotin:sulfur sulfurtransferase, EC 2.8.1.6
   2 H(+) + dethiobiotin(1-) + 2 S-adenosyl-L-methionine + 2 e(-) + a sulfur acceptor ⇌ biotin + 2 5'-deoxyadenosine + 2 L-methionine zwitterion  (intracellular)
   Genes: ECIAI39_0751

16. Biotin sulfoxide reductase, EC 1.-.-.-
   H2O + biotin + NADP(+) ⇌ H(+) + biotinate sulfoxide + NADPH  (intracellular)
   Genes: ECIAI39_4059

17. malonyl-[acyl-carrier protein]-methyl-ester:malonyl-[acyl-carrier protein] C-acyltransferase, EC 2.3.1.179, 2.3.1.41
   CO(2) + holo-[acyl-carrier protein] + 3-Ketoglutaryl-[acp] methyl ester ⇌ carboxyacetyl-[acyl-carrier protein] + Malonyl-[acp] methyl ester  (intracellular)
   Genes: ECIAI39_2472 or ECIAI39_2066

18. 3-hydroxypimeloyl-[acp]-methyl-ester:NADP+ oxidoreductase, EC 1.1.1.100
   H(+) + NADPH + 3-Ketopimeloyl-[acp] methyl ester ⇌ NADP(+) + 3-Hydroxypimeloyl-[acp] methyl ester  (intracellular)
   Genes: ECIAI39_2068

19. 3-hydroxypimeloyl-[acp]-methyl-ester hydro-lyase, EC 4.2.1.59
   H2O + Enoylpimeloyl-[acp] methyl ester ⇌ 3-Hydroxypimeloyl-[acp] methyl ester  (intracellular)
   Genes: ECIAI39_0183

Subsystem: Biotin metabolism